One subsystem of Homo sapiens (matthiaskoenig/cy3sbml), a genome-scale metabolic model of Homo sapiens: 4 reactions.
The model file names no subsystems; reactions are grouped by the subsystem or pathway that their identifiers have in BiGG, VMH, KEGG or MetaCyc, so a group may be only a fragment of its pathway.

- Hexadecanoate (n-C16:0) + ATP + Coenzyme A ⇌ Diphosphate + Palmitoyl-CoA (n-C16:0CoA) + AMP in the cytosol. R fatty acid-CoA - ligase-hexadecanoate (EC 6.2.1.3), no gene assigned.
- octadecenoate (n-C18:1) + ATP + Coenzyme A ⇌ Diphosphate + Octadecenoyl-CoA (n-C18:1CoA) + AMP in the cytosol. R fatty acid-CoA - ligase-octadecenoate, no gene assigned.
- linoleic acid (all cis C18:2) n-6 + ATP + Coenzyme A ⇌ Diphosphate + linoleic coenzyme A + AMP in the cytosol. Linoleic acid:CoA ligase (AMP-forming) (EC 6.2.1.3), no gene assigned.
- Linoleyl carnitine + Coenzyme A → L-Carnitine + linoleic coenzyme A in the cytosol. carnitine transferase, no gene assigned.

Subsystem: Fatty acid activation